One subsystem of bin.9.permissive (franciscozorrilla/metaGEM), a genome-scale metabolic model of an organism or community that the file does not name: 16 reactions and 12 genes.
The model file names no subsystems; reactions are grouped by the subsystem or pathway that their identifiers have in BiGG, VMH, KEGG or MetaCyc, so a group may be only a fragment of its pathway.

1. Acetylornithine transaminase, EC 2.6.1.11
   N2-Acetyl-L-ornithine + 2-Oxoglutarate ⇌ N-Acetyl-L-glutamate 5-semialdehyde + L-Glutamate  (cytosol)
   Genes: NODE_343_length_1446_cov_3_074766

2. N-acetyl-g-glutamyl-phosphate reductase, EC 1.2.1.38
   N-Acetyl-L-glutamate 5-semialdehyde + NADP+ + Phosphate ⇌ N-Acetyl-L-glutamyl 5-phosphate + H+ + NADPH  (cytosol)

3. N-acetylglutamate synthase, EC 2.3.1.1
   Acetyl-CoA + L-Glutamate → N-Acetyl-L-glutamate + CoA + H+  (cytosol)
   Genes: NODE_92_length_3619_cov_3_084175

4. Acetylglutamate kinase, EC 2.7.2.8
   N-Acetyl-L-glutamate + ATP → N-Acetyl-L-glutamyl 5-phosphate + ADP  (cytosol)
   Genes: NODE_425_length_1097_cov_2_666987

5. Adenosylmethionine decarboxylase, EC 4.1.1.50
   S-Adenosyl-L-methionine + H+ → S-Adenosylmethioninamine + CO2  (cytosol)

6. Spermidine synthase, EC 2.5.1.16
   S-Adenosylmethioninamine + Putrescine → 5-Methylthioadenosine + H+ + Spermidine  (cytosol)

7. 5  methylthioadenosine phosphorylase, EC 2.4.2.28
   5-Methylthioadenosine + Phosphate → Adenine + 5-Methylthio-5-deoxy-D-ribose 1-phosphate  (cytosol)
   Genes: NODE_11_length_6900_cov_2_795617

8. 5-methylthioribose-1-phosphate isomerase, EC 5.3.1.23
   5-Methylthio-5-deoxy-D-ribose 1-phosphate ⇌ 5-Methylthio-5-deoxy-D-ribulose 1-phosphate  (cytosol)
   Genes: NODE_50_length_4697_cov_2_214778

9. 5-Methylthio-5-deoxy-D-ribulose 1-phosphate dehydratase, EC 4.2.1.109
   5-Methylthio-5-deoxy-D-ribulose 1-phosphate → H2O + 2,3-diketo-5-methylthio-1-phosphopentane  (cytosol)

10. 2,3-diketo-5-methylthio-1-phosphopentane degradation reaction
   3 H2O + 2 NAD+ + 2,3-diketo-5-methylthio-1-phosphopentane → Formate + 4 H+ + 2 NADH + Phosphate + 2-keto-4-methylthiobutyrate  (cytosol)

11. Agmatinase, EC 3.5.3.11
   Agmatine + H2O → Putrescine + Urea  (cytosol)
   Genes: NODE_149_length_2721_cov_2_157539

12. Argininosuccinate synthase, EC 6.3.4.5
   L-Aspartate + ATP + L-Citrulline → AMP + N(omega)-(L-Arginino)succinate + H+ + Diphosphate  (cytosol)
   Genes: NODE_5_length_8011_cov_2_580065

13. Argininosuccinate lyase, EC 4.3.2.1
   N(omega)-(L-Arginino)succinate ⇌ L-Arginine + Fumarate  (cytosol)
   Genes: NODE_90_length_3637_cov_2_159129

14. Carbamoyl-phosphate synthase (glutamine-hydrolysing), EC 6.3.5.5
   2 ATP + L-Glutamine + H2O + Bicarbonate → 2 ADP + Carbamoyl phosphate + L-Glutamate + 2 H+ + Phosphate  (cytosol)
   Genes: NODE_110_length_3263_cov_2_855362 or NODE_113_length_3160_cov_1_812238 or NODE_481_length_879_cov_2_771845

15. Succinate-semialdehyde dehydrogenase (NAD), EC 1.2.1.24
   H2O + NAD+ + Succinic semialdehyde → 2 H+ + NADH + Succinate  (cytosol)
   Genes: NODE_114_length_3143_cov_2_835492

16. Succinate-semialdehyde dehydrogenase (NADP), EC 1.2.1.79
   H2O + NADP+ + Succinic semialdehyde → 2 H+ + NADPH + Succinate  (cytosol)
   Genes: NODE_114_length_3143_cov_2_835492

Subsystem: Arginine and proline metabolism